De Novo Triacylglycerol Biosynthesis TG(15:0/20:1(11Z)/18:3(9Z,12Z,15Z)) (SMP0151550)

Organism: Bos taurus
Category: Metabolite Pathway / Metabolic
Propagated by homology from SMP0017220

Summary
A triglyceride (TG, triacylglycerol, TAG, or triacylglyceride) is an ester derived from glycerol and three fatty acids. Triglycerides are the main constituents of body fat in humans and other animals, as well as vegetable fat. They are also present in the blood to enable the bidirectional transference of adipose fat and blood glucose from the liver, and are a major component of human skin oils. (Wikipedia) De novo biosynthesis of triglycerides is also known as the phosphatidic acid pathway, and it is mainly associated with the liver and adipose tissue. All membrane-localized enzymes are coloured dark green in the image. First, dihydroxyacetone phosphate (or glycerone phosphate) from glycolysis is used by the cytosolic enzyme glycerol-3-phosphate dehydrogenase [NAD(+)] to synthesize sn-glycerol 3-phosphate. Second, the mitochondrial outer membrane enzyme glycerol-3-phosphate acyltransferase esterifies an acyl-group to the sn-1 position of sn-glycerol 3-phosphate to form 1-acyl-sn-glycerol 3-phosphate (lysophosphatidic acid or LPA). The next three steps are localized to the endoplasmic reticulum membrane. The enzyme 1-acyl-sn-glycerol-3-phosphate acyltransferase converts LPA into phosphatidic acid (1,2-diacyl-sn-glycerol 3-phosphate) by esterifying an acyl-group to the sn-2 position of the glycerol backbone. Next, magnesium-dependent phosphatidate phosphatase catalyzes the conversion of phosphatidic acid into diacylglycerol. Last, the enzyme diacylglycerol O-acyltransferase synthesizes triacylglycerol from diacylglycerol and a fatty acyl-CoA.

Reactions among these elements
1. Dihydroxyacetone phosphate + NADH => Glycerol 3-phosphate + NAD; catalyst: Glycerol-3-phosphate dehydrogenase [NAD(+)], cytoplasmic (GPD1)
2. Pentadecanoyl-CoA + Glycerol 3-phosphate => Coenzyme A + LysoPA(15:0/0:0); catalyst: Glycerol-3-phosphate acyltransferase (GNPAT), glycerol-3-phosphate acyltransferase
3. LysoPA(15:0/0:0) + Gondoyl-CoA => Coenzyme A + PA(15:0/20:1(11Z)); catalyst: 1-Acyl-sn-glycerol-3-phosphate acyltransferase (AGPAT1)
4. PA(15:0/20:1(11Z)) + Water => DG(15:0/20:1(11Z)/0:0) + Phosphate; catalyst: Phosphatidate phosphatase
5. DG(15:0/20:1(11Z)/0:0) + α-Linolenoyl-CoA => TG(15:0/20:1(11Z)/18:3(9Z,12Z,15Z)) + Coenzyme A; catalyst: Diacylglycerol O-acyltransferase

Proteins
Glycerol-3-phosphate dehydrogenase [NAD(+)], cytoplasmic (GPD1, Q5EA88)

Metabolites
Coenzyme A; DG(15:0/20:1(11Z)/0:0); Dihydroxyacetone phosphate; Glycerol 3-phosphate; Gondoyl-CoA; Hydrogen Ion; LysoPA(15:0/0:0); NAD; NADH; PA(15:0/20:1(11Z)); Pentadecanoyl-CoA; Phosphate; TG(15:0/20:1(11Z)/18:3(9Z,12Z,15Z)); Water; α-Linolenoyl-CoA

References
PMID 16305752, PMID 16276094, PMID 11860120, PMID 19393038, PMID 11827942, PMID 12077321